Peptidoglycan biosynthesis in Streptococcus agalactiae CNCTC 10/84
Subsystem of 1427374.3 (emmamglass/PATHGENN), a genome-scale metabolic model of Streptococcus agalactiae CNCTC 10/84. It holds 7 reactions and 11 genes.
The model file names no subsystems; reactions are grouped by the subsystem or pathway that their identifiers have in BiGG, VMH, KEGG or MetaCyc, so a group may be only a fragment of its pathway.
Gene identifiers with a prefix, such as sagn:W903_1418, appear to be sequence matches in KEGG and can belong to other species.

reaction | equation | compartment | EC | gene rule | PMID
rxn03901_c: Undecaprenyl-diphosphate phosphohydrolase | Bactoprenyl diphosphate + H2O => Undecaprenylphosphate + Phosphate + 2 H+ | cytosol | 3.6.1.27 | sagn:W903_1418 or lsg:lse_1999 or psed:DM292_00360 or sagn:W903_0196 | -
rxn03903_c: Udpmurac(Oyl-L-Ala-D-Gamma-Glu-L-Lys-D-Ala-D-Ala):Undecaprenyl-Phosphate Phospho-N-Acetylmuramoyl-Pentapeptide-Transferase | UDPMurAc(oyl-L-Ala-D-gamma-Glu-L-Lys-D-Ala-D-Ala) + Undecaprenylphosphate <=> MurAc(oyl-L-Ala-D-gamma-Glu-L-Lys-D-Ala-D-Ala)-diphospho- undecaprenol + UMP | cytosol | 2.7.8.13 | sagr:SAIL_3590 | -
rxn03904_c: Udp-N-Acetylmuramoyl-L-Alanyl-Gamma-D-Glutamyl-Meso-2,6-Diaminopimeloyl-D-Alanyl-D-Alanine:Undecaprenyl-Phosphate Phospho-N-Acetylmuramoyl-Pentapeptide-Transferase | UDP-N-acetylmuramoyl-L-alanyl-D-glutamyl-6-carboxy-L-lysyl-D-alanyl- D-alanine + Undecaprenylphosphate <=> Undecaprenyl-diphospho-N-acetylmuramoyl-L-alanyl-D-glutamyl-meso-2-6-diaminopimeloyl-D-alanyl-D-alanine + UMP | cytosol | 2.7.8.13 | sagr:SAIL_3590 | -
rxn03408_c: Udp-N-Acetyl-D-Glucosamine:Undecaprenyl-Diphospho-N-Acetylmuramoyl-L-Alanyl-Gamma-D-Glutamyl-Meso-2,6-Diaminopimeloyl-D-Alanyl-D-Alanine 4-Beta-N-Acetylglucosaminlytransferase | Undecaprenyl-diphospho-N-acetylmuramoyl-L-alanyl-D-glutamyl-meso-2-6-diaminopimeloyl-D-alanyl-D-alanine + UDP-N-acetylglucosamine <=> Undecaprenyl-diphospho-N-acetylmuramoyl--N-acetylglucosamine-L-ala-D-glu-meso-2-6-diaminopimeloyl-D-ala-D-ala + UDP | cytosol | 2.4.1.227 | sagn:W903_0599 | -
rxn03933_c: Udp-N-Acetyl-D-Glucosamine:N-Acetyl-Alpha-D-Muramyl(Oyl-L-Ala-Gamma-D-Glu-L-Lys-D-Ala-D-Ala)-Diphosphoundecaprenol 4-Beta-N-Acetylglucosaminlytransferase | UDP-N-acetylglucosamine + MurAc(oyl-L-Ala-D-gamma-Glu-L-Lys-D-Ala-D-Ala)-diphospho- undecaprenol <=> Undecaprenyl-diphospho-N-acetylmuramoyl-(N-acetylglucosamine)-L-alanyl-gamma-D-glutamyl-L-lysyl-D-alanyl-D-alanine + UDP | cytosol | 2.4.1.227 | sagn:W903_0599 | -
rxn02009_c: Udp-N-Acetylmuramoyl-L-Alanyl-D-Glutamate:L-Lysine Gamma-Ligase (Adp-Forming) | L-Lysine + UDP-N-acetylmuramoyl-L-alanyl-D-glutamate + ATP => UDP-N-acetylmuramoyl-L-alanyl-D-glutamyl-L-lysine + ADP + Phosphate + H+ | cytosol | 6.3.2.7 | san:gbs1461 | -
rxn03140_c: Udp-N-Acetylmuramoyl-L-Alanyl-D-Glutamyl-L-Lysine:Alanyl-D-Alanine Ligase (Adp-Forming) | ATP + Ala-Ala + UDP-N-acetylmuramoyl-L-alanyl-D-glutamyl-L-lysine <=> UDP-N-acetylmuramoyl-L-alanyl-D-glutamyl-L-lysyl-D-alanyl-D-alanine + ADP + Phosphate + H+ | cytosol | 6.3.2.10 | slac:SKTS_14590 or halk:CUU95_12670 or sagn:W903_0859 or hmo:HM1_1592 | -

Genes: sagn:W903_1418, lsg:lse_1999, psed:DM292_00360, sagn:W903_0196, san:gbs1461, sagr:SAIL_3590, sagn:W903_0599, slac:SKTS_14590, halk:CUU95_12670, sagn:W903_0859, hmo:HM1_1592